Pathway: Cyanoamino acid metabolism - Enterococcus faecalis 62
KEGG pathway efl00460
Organism: Enterococcus faecalis 62 (Prokaryotes > Bacteria > Bacilli > Enterococcus)
Genes are placed on KEGG's reference pathway by orthology. The organism may not use every step.
Class: Metabolism > Metabolism of other amino acids

[Reactions]
L-Asparagine => L-Aspartate. L-Asparagine + H2O <=> L-Aspartate + Ammonia (R00485, EC 3.5.1.1). Catalysed by L-asparaginase: EF62_1613.
Dhurrin => (S)-4-Hydroxymandelonitrile. Dhurrin + H2O <=> (S)-4-Hydroxymandelonitrile + beta-D-Glucose (R10035, EC 3.2.1.21). Catalysed by beta-glucosidase: EF62_1682.
Glycine <=> L-Serine. 5,10-Methylenetetrahydrofolate + Glycine + H2O <=> Tetrahydrofolate + L-Serine (R00945, EC 2.1.2.1). Catalysed by glycine hydroxymethyltransferase: EF62_2722.
Prunasin => Mandelonitrile. Prunasin + H2O <=> Mandelonitrile + D-Glucose (R02558, EC 3.2.1.21). Catalysed by beta-glucosidase: EF62_1682.
Amygdalin => Prunasin. Prunasin + D-Glucose <=> Amygdalin + H2O (R02985, EC 3.2.1.21). Catalysed by beta-glucosidase: EF62_1682.
Lotaustralin => (2R)-2-Hydroxy-2-methylbutanenitrile. Lotaustralin + H2O <=> (2R)-2-Hydroxy-2-methylbutanenitrile + beta-D-Glucose (R10039, EC 3.2.1.21). Catalysed by beta-glucosidase: EF62_1682.
Linamarin => Acetone cyanohydrin. Linamarin + H2O <=> Acetone cyanohydrin + beta-D-Glucose (R10040, EC 3.2.1.21). Catalysed by beta-glucosidase: EF62_1682.
